One subsystem of Bacillota (hariszaf/metabolic_toy_model), a genome-scale metabolic model of an organism or community that the file does not name: 11 reactions and 10 genes.
The model file names no subsystems; reactions are grouped by the subsystem or pathway that their identifiers have in BiGG, VMH, KEGG or MetaCyc, so a group may be only a fragment of its pathway.

1. acetyl-CoA:3-methyl-2-oxobutanoate C-acetyltransferase (thioester-hydrolysing, carboxymethyl-forming), EC 2.3.3.13, 4.1.3.12
   H2O + Acetyl-CoA + 3-Methyl-2-oxobutanoate → CoA + H+ + 2-Isopropylmalate  (cytosol)
   Genes: ENSB:dkcGzvAnk66P-tk

2. 2-Isopropylmalate hydro-lyase, EC 4.2.1.33
   2-Isopropylmalate ⇌ H2O + 2-Isopropylmaleate  (cytosol)
   Genes: ENSB:OL0h_0Mk7-eebS- or ENSB:YORbkTu4CQYc-xZ or (ENSB:OL0h_0Mk7-eebS- and ENSB:YORbkTu4CQYc-xZ)

3. 3-Isopropylmalate hydro-lyase, EC 4.2.1.33
   3-Isopropylmalate ⇌ H2O + 2-Isopropylmaleate  (cytosol)
   Genes: ENSB:OL0h_0Mk7-eebS- or ENSB:YORbkTu4CQYc-xZ or (ENSB:OL0h_0Mk7-eebS- and ENSB:YORbkTu4CQYc-xZ)

4. (R)-2,3-Dihydroxy-3-methylpentanoate:NADP+ oxidoreductase (isomerizing), EC 1.1.1.86
   NADP + 2,3-Dihydroxy-3-methylvalerate ⇌ NADPH + H+ + (R)-3-Hydroxy-3-methyl-2-oxopentanoate  (cytosol)
   Genes: ENSB:hLIjO-h5ZBkv3WX

5. 3-Isopropylmalate:NAD+ oxidoreductase, EC 1.1.1.85
   NAD + 3-Isopropylmalate ⇌ NADH + H+ + 2-isopropyl-3-oxosuccinate  (cytosol)
   Genes: ENSB:vSXcSybNDTPz0dj

6. 2-Oxo-4-methyl-3-carboxypentanoate decarboxylation
   H+ + 2-isopropyl-3-oxosuccinate → CO2 + 4MOP  (cytosol)

7. L-Isoleucine:NAD+ oxidoreductase(deaminating), EC 1.4.1.9
   H2O + NAD + L-Isoleucine ⇌ NADH + NH3 + H+ + 3MOP  (cytosol)
   Genes: ENSB:umJ3WqWnHDTrCMS or ENSB:08J9rf9MKFlDfrM

8. (R)-2,3-Dihydroxy-3-methylpentanoate hydro-lyase, EC 4.2.1.9
   2,3-Dihydroxy-3-methylvalerate → H2O + 3MOP  (cytosol)
   Genes: ENSB:PYugPasStCaiU4y

9. (2R,3S)-3-methylmalate:NAD+ oxidoreductase, EC 1.1.1.85
   NADH + CO2 + 2-Oxobutyrate ⇌ NAD + D-erythro-3-Methylmalate  (cytosol)
   Genes: ENSB:vSXcSybNDTPz0dj

10. (R)-2,3-Dihydroxy-3-methylbutanoate:NADP+ oxidoreductase (isomerizing), EC 1.1.1.86
   NADP + 2,3-Dihydroxy-isovalerate ⇌ NADPH + H+ + 2-Oxo-3-hydroxyisovalerate  (cytosol)
   Genes: ENSB:hLIjO-h5ZBkv3WX

11. pyruvate:2-oxobutanoate acetaldehydetransferase (decarboxylating), EC 2.2.1.6
   Pyruvate + H+ + 2-Oxobutyrate → CO2 + 2-Aceto-2-hydroxybutanoate  (cytosol)
   Genes: ENSB:COfqItR-rhRWiQs or ENSB:fsNf6Y2Wso8UC-o

Subsystem: Valine, leucine and isoleucine biosynthesis